TYR-DEG-4HPAC in Enterobacter hormaechei
Subsystem of Enterobacter-Hormaechei (paromita98/RECONSTRUCTION-OF-GENOME-SCALE-METABOLIC-MODEL), a genome-scale metabolic model of Enterobacter hormaechei. It holds 19 reactions and 10 genes.

1. Tryptamine:oxygen oxidoreductase(deaminating)(flavin-containing) (rxn01564_c0), EC 1.4.3.21, 1.4.3.4, 1.4.3.9
   H2O + O2 + Tryptamine -> H2O2 + NH3 + Indoleacetaldehyde  (cytosol)
   Genes: NZ_CP035385_1_2216473_2214236

2. Tyramine:oxygen oxidoreductase(deaminating)(flavin-containing) (rxn01715_c0), EC 1.4.3.21, 1.4.3.4, 1.4.3.9
   H2O + O2 + Tyramine -> H2O2 + NH3 + 4-Hydroxyphenylacetaldehyde  (cytosol)
   Genes: NZ_CP035385_1_2216473_2214236

3. 4-Hydroxyphenylacetaldehyde:NAD+ oxidoreductase (rxn01943_c0), EC 1.2.1.53
   H2O + NAD + 4-Hydroxyphenylacetaldehyde <-> 2 H+ + NADH + 4-Hydroxyphenylacetate  (cytosol)
   Genes: NZ_CP035385_1_1187031_1185580 or NZ_CP035385_1_2208877_2210373 or NZ_CP035385_1_2261572_2263008 or NZ_CP035385_1_2338195_2339535 or NZ_CP035385_1_2487353_2485905 or NZ_CP035385_1_3870163_3868730 or NZ_CP035385_1_4301126_4299681 or NZ_CP035385_1_571701_573122 or NZ_CP035385_1_590638_589175

4. Aminoacetone:oxygen oxidoreductase(deaminating)(flavin-containing) (rxn01833_c0), EC 1.4.3.21, 1.4.3.4, 1.4.3.9
   H2O + O2 + Aminoacetone -> H2O2 + NH3 + 2-Oxopropanal  (cytosol)
   Genes: NZ_CP035385_1_2216473_2214236

5. 4-[(1R)-2-Amino-1-hydroxyethyl]-1,2-benzenediol:oxygen oxidoreductase(deaminating)(flavin-containing) (rxn01836_c0), EC 1.4.3.21, 1.4.3.4, 1.4.3.9
   H2O + O2 + Arterenol -> H2O2 + NH3 + 3,4-Dihydroxymandelaldehyde  (cytosol)
   Genes: NZ_CP035385_1_2216473_2214236

6. Phenethylamine:oxygen oxidoreductase (deaminating) (rxn01903_c0), EC 1.4.3.21, 1.4.3.4, 1.4.3.9
   H2O + O2 + Phenethylamine -> H2O2 + NH3 + alpha-Tolualdehyde  (cytosol)
   Genes: NZ_CP035385_1_2216473_2214236

7. 5-Hydroxytryptamine:oxygen oxidoreductase(deaminating)(flavin-containing) (rxn02081_c0), EC 1.4.3.21, 1.4.3.4, 1.4.3.9
   H2O + O2 + Serotonin -> H2O2 + NH3 + 5-Hydroxyindoleacetaldehyde  (cytosol)
   Genes: NZ_CP035385_1_2216473_2214236

8. 4-[(1R)-1-Hydroxy-2-(methylamino)ethyl]-1,2-benzenediol:oxygen oxidoreductase(deaminating)(flavin-containing) (rxn02087_c0), EC 1.4.3.21, 1.4.3.4, 1.4.3.9
   H2O + O2 + L-Adrenaline -> H2O2 + 3,4-Dihydroxymandelaldehyde + Methanamine  (cytosol)
   Genes: NZ_CP035385_1_2216473_2214236

9. N-Acetylputrescine:oxygen oxidoreductase(deaminating)(flavin-containing) (rxn02826_c0), EC 1.4.3.21, 1.4.3.4, 1.4.3.9
   H2O + O2 + N-Acetylputrescine -> H2O2 + NH3 + N4-Acetylaminobutanal  (cytosol)
   Genes: NZ_CP035385_1_2216473_2214236

10. 4-(2-Aminoethyl)-1,2-benzenediol:oxygen oxidoreductase(deaminating)(flavin-containing) (rxn02993_c0), EC 1.4.3.21, 1.4.3.4, 1.4.3.9
   H2O + O2 + Dopamine -> H2O2 + NH3 + Protocatechuatealdehyde  (cytosol)
   Genes: NZ_CP035385_1_2216473_2214236

11. N-Methylhistamine:oxygen oxidoreductase (deaminating) (copper-containing) (rxn03195_c0), EC 1.4.3.21, 1.4.3.4, 1.4.3.9
   H2O + O2 + 3-Methylhistamine -> H2O2 + NH3 + Methylimidazoleacetaldehyde  (cytosol)
   Genes: NZ_CP035385_1_2216473_2214236

12. 3-Methoxytyramine:oxygen oxidoreductase (deaminating) (copper-containing) (rxn03342_c0), EC 1.4.3.21, 1.4.3.4, 1.4.3.9
   H2O + O2 + 3-Methoxytyramine -> H2O2 + NH3 + 3-Methoxy-4-hydroxyphenylacetaldehyde  (cytosol)
   Genes: NZ_CP035385_1_2216473_2214236

13. L-Normetanephrine:oxygen oxidoreductase (deaminating) (copper-containing) (rxn03345_c0), EC 1.4.3.21, 1.4.3.4, 1.4.3.9
   H2O + O2 + L-Normetanephrine -> H2O2 + NH3 + 3-Methoxy-4-hydroxyphenylglycolaldehyde  (cytosol)
   Genes: NZ_CP035385_1_2216473_2214236

14. L-Metanephrine:oxygen oxidoreductase (deaminating) (flavin-containing) (rxn03346_c0), EC 1.4.3.21, 1.4.3.4, 1.4.3.9
   H2O + O2 + L-Metanephrine -> H2O2 + Methanamine + 3-Methoxy-4-hydroxyphenylglycolaldehyde  (cytosol)
   Genes: NZ_CP035385_1_2216473_2214236

15. 3-Hydroxykynurenamine:oxygen oxidoreductase(deaminating)(flavin-containing) (rxn03358_c0), EC 1.4.3.21, 1.4.3.4, 1.4.3.9
   O2 + 3-Hydroxykynurenamine -> H2O2 + NH3 + Quinoline-4,8-diol  (cytosol)
   Genes: NZ_CP035385_1_2216473_2214236

16. 5-Hydroxykynurenamine:oxygen oxidoreductase(deaminating)(flavin-containing) (rxn03359_c0), EC 1.4.3.21, 1.4.3.4, 1.4.3.9
   O2 + 5-Hydroxykynurenamine -> H2O2 + NH3 + Quinoline-4,6-diol  (cytosol)
   Genes: NZ_CP035385_1_2216473_2214236

17. didemethylcitalopram:oxygen oxidoreductase(deaminating)(flavin-containing) (rxn11875_c0), EC 1.4.3.21, 1.4.3.4, 1.4.3.9
   H2O + O2 + Didemethylcitalopram -> H2O2 + NH3 + Citalopram aldehyde  (cytosol)
   Genes: NZ_CP035385_1_2216473_2214236

18. Citalopram:oxygen oxidoreductase(deaminating)(flavin-containing) (rxn12038_c0), EC 1.4.3.21, 1.4.3.4, 1.4.3.9
   H2O + O2 + Citalopram -> H2O2 + Citalopram aldehyde + (CH3)2NH  (cytosol)
   Genes: NZ_CP035385_1_2216473_2214236

19. Demethylcitalopram:oxygen oxidoreductase(deaminating)(flavin-containing) (rxn12039_c0), EC 1.4.3.21, 1.4.3.4, 1.4.3.9
   H2O + O2 + Demethylcitalopram -> H2O2 + Methanamine + Citalopram aldehyde  (cytosol)
   Genes: NZ_CP035385_1_2216473_2214236